Amino acids and related molecules in an organism or community that the file does not name
Subsystem of CL_bin_27_pep (JianfengLiu1/Biohydrogen_GEMs_iMeta), a genome-scale metabolic model of an organism or community that the file does not name. It holds 6 reactions and 3 genes.
The model file names no subsystems; reactions are grouped by the subsystem or pathway that their identifiers have in BiGG, VMH, KEGG or MetaCyc, so a group may be only a fragment of its pathway.

1. D alanyl aminopeptidase, EC 3.4.13.22
   D-Alanyl-D-alanine + H2O → 2 D-Alanine  (extracellular space)
   Genes: CL_bin_27_GM000155

2. Imidazolonepropionase, EC 3.5.2.7
   4-Imidazolone-5-propanoate + H2O → N-Formimidoyl-L-glutamate  (cytosol)
   Genes: CL_bin_27_GM000201

3. Phosphoribosyl AMP cyclohydrolase, EC 3.5.4.19
   1-(5-Phosphoribosyl)-AMP + H2O + H+ → 1-(5-Phosphoribosyl)-5-[(5-phosphoribosylamino)methylideneamino]imidazole-4-carboxamide  (cytosol)

4. Imidazoleglycerol phosphate dehydratase, EC 4.2.1.19
   D-erythro-1-(Imidazol-4-yl)glycerol 3-phosphate + H+ → H2O + 3-(Imidazol-4-yl)-2-oxopropyl phosphate  (cytosol)

5. L methionine S oxide reductase  trdrd, EC 1.8.4.13, 1.8.4.14
   L Methionine S oxide + Reduced thioredoxin → H2O + L-Methionine + Oxidized thioredoxin  (cytosol)
   Genes: CL_bin_27_GM000620

6. L methionine S oxide reductase  H2O2
   Hydrogen peroxide + L-Methionine → H2O + L Methionine S oxide  (cytosol)
   Genes: CL_bin_27_GM000620

Genes: CL_bin_27_GM000155, CL_bin_27_GM000201, CL_bin_27_GM000620